5-nitroanthranilate degradation in an organism or community that the file does not name
Subsystem of metaCycRxns (SysBioChalmers/RAVEN), a genome-scale metabolic model of an organism or community that the file does not name. It holds 6 reactions.

1. 5-nitroanthranilate amidohydrolase (RXN-11730), EC 3.5.99.8
   2-Amino-5-nitrobenzoate + H+ + H2O -> NH3 + 2-Hydroxy-5-nitrobenzoate

2. RXN-14253
   2-Hydroxy-5-nitrobenzoate + O2 -> 4-nitro-6-oxohepta-2,4-dienedioate + H+

3. RXN-14254
   4-nitro-6-oxohepta-2,4-dienedioate -> (3Z)-2-oxo-3-(5-oxofuran-2(5H)-ylidene)propanoate + Nitrite

4. 2-oxo-3-(5-oxofuran-2-ylidene)propanoate lactonase (RXN-13371), EC 3.1.1.91
   (3Z)-2-oxo-3-(5-oxofuran-2(5H)-ylidene)propanoate + H2O -> Maleylpyruvate + H+

5. 3-Maleylpyruvate cis-trans-isomerase (MALEYLPYRUVATE-ISOMERASE-RXN), EC 5.2.1.4
   Maleylpyruvate -> 3-Fumarylpyruvate

6. 3-Fumarylpyruvate acylhydrolase (RXN-10445), EC 3.7.1.20
   3-Fumarylpyruvate + H2O -> Fumarate + H+ + Pyruvate
   Evidence: PMID 2256782